# Cardiolipin Biosynthesis CL(15:0/15:1(9Z)/16:0/26:0) (SMP0010792, PW011650)

Organism: Saccharomyces cerevisiae
Category: Metabolic

## Description
The biosynthesis of cardiolipin (CL) begins in the endoplasmic reticulum. Glycerone phosphate interacts with an NADPH resulting in the release of NADP and glycerol 3-phosphate. Glycerol 3-phosphate reacts with glycerol-3-phosphate O-acyltransferase resulting in the release of 1-acyl-sn-glycerol 3-phosphate (lysophosphatidic acid or LysoPA). The resulting compound reacts with an acyl-CoA via lysophosphatidate acyltransferase, resulting in the release of a phosphatidic acid (PA or 1,2-diacyl-sn-glycerol 3-phosphate). Phosphatidic acid is transported to the mitochondrial outer membrane. Once in, it gets transported into the mitochondrial inner membrane. The phosphatidic acid reacts with cytidine triphosphate through a phosphatidate cytidyltransferase resulting in the release of a CDP-diacylglycerol (CDP-DG). The resulting compound reacts with a glycerol 3-phosphate through a CDP-diacylglycerol-glycerol-3-phosphate 3-phosphatidyltransferase resulting in the release of cytidine monophosphate and phosphatidylglycerophosphate (PGP). PGP reacts with phosphatidylglycerophosphatase GEP4 resulting in the release of phosphatidylglycerol (PG). PG reacts with a CDP-DG through a cardiolipin synthase resulting in the release of CL and cytidine monophosphate. Cardiolipin remodelling begins with the removal of an acyl chain to form 1-monolysocardiolipin (1-MLCL) via the lipase Cld1p. This is followed by the enzyme Taz1p transferring an acyl chain from a phospholipid (e.g. phosphatidylcholine) to reform cardiolipin.

## Reactions
1. Hydrogen Ion + Glycerone phosphate + NADPH => NADP + Glycerol 3-phosphate
2. (2E)-Hexadecenoyl-CoA + Glycerol 3-phosphate => Coenzyme A + 1-palmitoylglycerol 3-phosphate; catalyst: Glycerol-3-phosphate O-acyltransferase (GPT2, SCT1)
3. Palmityl-CoA + 1-palmitoylglycerol 3-phosphate => Coenzyme A + PA(15:0/15:1(9Z)); catalyst: oleoyl-CoA: lysophosphatidate acyltransferase (LOA1, ALE1, TGL4, SLC1, TGL5)
4. Transport: PA(15:0/15:1(9Z)) [Mitochondrial Outer Membrane] => PA(15:0/15:1(9Z)) [Inner Membrane]; transporter: Ups1/Mdm35p heterodimer (UPS1, MDM35)
5. Transport: PA(15:0/15:1(9Z)) [Endoplasmic Reticulum] => PA(15:0/15:1(9Z)) [Mitochondrial Outer Membrane]; transporter: ERMES COMPLEX (MMM1, MDM12, MDM10, MDM34)
6. PA(15:0/15:1(9Z)) + Cytidine triphosphate + Hydrogen Ion => CDP-DG(15:0/15:1(9Z)) + Pyrophosphate; catalyst: Phosphatidate cytidylyltransferase (CDS1, TAM41); EC 2.7.7.41
7. CDP-DG(15:0/15:1(9Z)) + Glycerol 3-phosphate => PGP(15:0/15:1(9Z)) + Cytidine monophosphate + Hydrogen Ion; catalyst: CDP-diacylglycerol--glycerol-3-phosphate 3-phosphatidyltransferase (PGS1); EC 2.7.8.5
8. PGP(15:0/15:1(9Z)) + Water => PG(15:0/15:1(9Z)) + Phosphate; catalyst: Phosphatidylglycerophosphatase GEP4, mitochondrial (GEP4); EC 3.1.3.27
9. PG(15:0/15:1(9Z)) + CDP-DG(16:0/26:0) => Cytidine monophosphate + Hydrogen Ion + CL(15:0/15:1(9Z)/16:0/26:0); catalyst: Cardiolipin synthase (CMP-forming) (CRD1); EC 2.7.8.41
10. CL(15:0/15:1(9Z)/16:0/26:0) => CL(15:0/15:1(9Z)/16:0/26:0) (the change is not specified)
11. CL(15:0/15:1(9Z)/16:0/26:0) => 1-MLCL(0:0/15:0/15:1(9Z)/16:0); catalyst: lipase Cldp1 (CENPK1137D_3078)
12. 1-MLCL(0:0/15:0/15:1(9Z)/16:0) => 2-MLCL(15:0/15:1(9Z)/16:0/0:0)
13. 2-MLCL(15:0/15:1(9Z)/16:0/0:0) => 2-MLCL(15:0/15:1(9Z)/16:0/0:0) (the change is not specified)
14. 2-MLCL(15:0/15:1(9Z)/16:0/0:0) => CL(15:0/15:1(9Z)/16:0/26:0); catalyst: transacylase Taz1p (CENPK1137D_1833)

## Proteins
Glycerol-3-phosphate O-acyltransferase 2 (GPT2, P36148); Glycerol-3-phosphate O-acyltransferase 1 (SCT1, P32784); acyl-CoA:lyso-phospholipid acyltransferase (ALE1, Q08548); Probable 1-acyl-sn-glycerol-3-phosphate acyltransferase (SLC1, P33333); Lipase 4 (TGL4, P36165); Lysophosphatidic acid:oleoyl-CoA acyltransferase 1 (LOA1, Q06508); Lipase 5 (TGL5, Q12043); CDP-diacylglycerol--glycerol-3-phosphate 3-phosphatidyltransferase (PGS1, P25578); Phosphatidate cytidylyltransferase, mitochondrial (TAM41, P53230); Phosphatidylglycerophosphatase GEP4, mitochondrial (GEP4, P38812); Protein UPS1, mitochondrial (UPS1, Q05776); Mitochondrial distribution and morphology protein 34 (MDM34, P53083); Phosphatidate cytidylyltransferase (CDS1, P38221); Mitochondrial distribution and morphology protein 35 (MDM35, O60200); Maintenance of mitochondrial morphology protein 1 (MMM1, P41800); Mitochondrial distribution and morphology protein 10 (MDM10, P18409); Mitochondrial distribution and morphology protein 12 (MDM12, Q92328); Cardiolipin synthase (CMP-forming) (CRD1, Q07560); lipase Cldp1 (CENPK1137D_3078, N1P9W4); transacylase Taz1p (CENPK1137D_1833, N1NWI7)

## Metabolites
(2E)-Hexadecenoyl-CoA; 1-MLCL(0:0/15:0/15:1(9Z)/16:0); 1-palmitoylglycerol 3-phosphate; 2-MLCL(15:0/15:1(9Z)/16:0/0:0); CDP-DG(15:0/15:1(9Z)); CDP-DG(16:0/26:0); CL(15:0/15:1(9Z)/16:0/26:0); Coenzyme A; Cytidine monophosphate; Cytidine triphosphate; Glycerol 3-phosphate; Glycerone phosphate; Hydrogen Ion; NADP; NADPH; PA(15:0/15:1(9Z)); PG(15:0/15:1(9Z)); PGP(15:0/15:1(9Z)); Palmityl-CoA; Phosphate; Pyrophosphate; Water